Anaplerotic Reactions in an organism or community that the file does not name
Subsystem of SRR9220442.asm1 (Gibbons-Lab/2021_microbiome_course_data), a genome-scale metabolic model of an organism or community that the file does not name. It holds 3 reactions and 4 genes.
The model file names no subsystems; reactions are grouped by the subsystem or pathway that their identifiers have in BiGG, VMH, KEGG or MetaCyc, so a group may be only a fragment of its pathway.

- H2O + Diphosphate => H+ + 2 Phosphate in the cytosol. Inorganic diphosphatase (EC 3.6.1.1), encoded by k141_14_66 or k141_17_207 or k141_17_391.
- H2O + Inorganic triphosphate => H+ + Phosphate + Diphosphate in the cytosol. Inorganic triphosphatase (EC 3.6.1.25), encoded by k141_17_207.
- CO2 + H2O + Phosphoenolpyruvate => H+ + Oxaloacetate + Phosphate in the cytosol. Phosphoenolpyruvate carboxylase (EC 4.1.1.31), encoded by k141_18_39.